328813.0 (lanl/friendlyNets): Arginine and proline metabolism
Organism: Alistipes onderdonkii
18 reactions and 16 genes.
The model file names no subsystems; reactions are grouped by the subsystem or pathway that their identifiers have in BiGG, VMH, KEGG or MetaCyc, so a group may be only a fragment of its pathway.

reaction | equation | compartment | EC | gene rule | PMID
rxn00179_c0: ATP:L-glutamate 5-phosphotransferase | L-Glutamate + ATP => L-Glutamyl 5-phosphate + ADP | cytosol | 2.7.2.11 | WP_055204098.1 | -
rxn02373_c0: L-glutamate-5-semialdehyde:NADP+ 5-oxidoreductase (phosphorylating) | NADPH + H+ + L-Glutamyl 5-phosphate => L-Glutamate5-semialdehyde + NADP + Phosphate | cytosol | 1.2.1.41 | WP_217729207.1 | -
rxn02374_c0: L-glutamate 5-semialdehyde dehydratase (spontaneous) | L-Glutamate5-semialdehyde => H2O + H+ + 1-Pyrroline-5-carboxylate | cytosol | - | - | -
rxn00931_c0: L-Proline:NADP+ 5-oxidoreductase | NADP + L-Proline <=> 1-Pyrroline-5-carboxylate + NADPH + 2 H+ | cytosol | 1.5.1.2 | WP_055203412.1 | -
rxn00929_c0: L-Proline:NAD+ 5-oxidoreductase | NAD + L-Proline <=> NADH + 2 H+ + 1-Pyrroline-5-carboxylate | cytosol | 1.5.1.2 | WP_055203412.1 | -
rxn00467_c0: L-Ornithine:2-oxo-acid aminotransferase | L-Glutamate + L-Glutamate5-semialdehyde => 2-Oxoglutarate + Ornithine | cytosol | 2.6.1.13 | - | -
rxn00471_c0: L-ornithine ammonia-lyase (cyclizing; L-proline-forming) | Ornithine => NH3 + L-Proline | cytosol | 4.3.1.12 | WP_055203751.1 | -
rxn00469_c0: N2-Acetyl-L-ornithine amidohydrolase | N-Acetylornithine + H2O <=> Acetate + Ornithine | cytosol | 3.5.1.14, 3.5.1.16 | WP_018696001.1 | -
rxn15972_c0: N-acetyl-L-citrulline amidohydrolase | N-Acetyl-L-citrulline + H2O <=> Acetate + Citrulline | cytosol | 3.5.1.16 | WP_018696001.1 | -
rxn01019_c0: Carbamoyl-phosphate:L-ornithine carbamoyltransferase | Ornithine + Carbamoylphosphate => Phosphate + H+ + Citrulline | cytosol | 2.1.3.3 | - | -
rxn00192_c0: Acetyl-CoA:L-glutamate N-acetyltransferase | Acetyl-CoA + L-Glutamate => N-Acetyl-L-glutamate + CoA + H+ | cytosol | 2.3.1.1 | WP_055202843.1 or WP_055202345.1 or WP_141405555.1 or WP_055203679.1 | -
rxn14372_c0: carbamoyl-phosphate:N2-succinyl-L-ornithine carbamoyltransferase | Carbamoylphosphate + N2-Succinyl-L-ornithine + H+ => N-Succinyl-L-citrulline + Phosphate | cytosol | 2.1.3.11 | WP_055204952.1 | -
rxn00405_c0: L-arginine carboxy-lyase (agmatine-forming) | L-Arginine + H+ => Agmatine + CO2 | cytosol | 4.1.1.19 | WP_055203076.1 | -
rxn00858_c0: Agmatine amidinohydrolase | H2O + Agmatine => Putrescine + Urea | cytosol | 3.5.3.11 | WP_055204011.1 | -
rxn15947_c0: carboxyspermidine:NADP+ oxidoreductase | NADPH + H+ + Putrescine + L-Aspartate4-semialdehyde <=> H2O + NADP + (2S)-2-amino-5-[(3-aminopropyl)amino]pentanoate | cytosol | 1.5.1.-, 1.5.1.43 | WP_022333137.1 | -
rxn15949_c0: carboxyspermidine carboxy-lyase (spermidine-forming) | (2S)-2-amino-5-[(3-aminopropyl)amino]pentanoate + H+ => Spermidine + CO2 | cytosol | 4.1.1.-, 4.1.1.96 | WP_141405594.1 | -
rxn00394_c0: L-Arginine amidinohydrolase | H2O + L-Arginine => Ornithine + Urea | cytosol | 3.5.3.1 | WP_229107453.1 | -
rxn02465_c0: N-acetyl-L-glutamate-5-semialdehyde:NADP+ 5-oxidoreductase (phosphrylating) | n-acetylglutamyl-phosphate + NADPH + H+ => 2-Acetamido-5-oxopentanoate + NADP + Phosphate | cytosol | 1.2.1.38 | WP_141404945.1 | -